CDP-diacylglycerol biosynthesis I in an organism or community that the file does not name
Subsystem of output_orthofinder_from_UTI89 (PaulineGHG/aucomana), a genome-scale metabolic model of an organism or community that the file does not name. It holds 4 reactions and 6 genes.

- glycerone phosphate + NAD(P)H + H+ => sn-glycerol 3-phosphate + NAD(P)+ in the cytosol. glycerol-3-phosphate dehydrogenase (NAD+), encoded by LF82_0919.
- an acyl-CoA + sn-glycerol 3-phosphate => a 1-acyl-sn-glycerol 3-phosphate + CoA in the cytosol. glycerol-3-phosphate acyltransferase, encoded by LF82_1671.
- an acyl-CoA + a 1-acyl-sn-glycerol 3-phosphate => a 1,2-diacyl-sn-glycerol 3-phosphate + CoA in the cytosol. 1-acyl-sn-glycerol-3-phosphate acyltransferase, encoded by (LF82_1672) or (LF82_3400).
- H+ + CTP + a 1,2-diacyl-sn-glycerol 3-phosphate => a CDP-diacylglycerol + diphosphate in the cytosol. phosphatidate cytidylyltransferase, encoded by (LF82_3553) or (LF82_0284).

Genes: LF82_3553, LF82_0284, LF82_0919, LF82_1671, LF82_1672, LF82_3400